A KEGG organism pathway
Organism: Sphingomonas lutea (Prokaryotes > Bacteria > Alphaproteobacteria > Sphingomonas)
The steps and any description are KEGG's general ones. This genome's genes are matched to them by orthology.
Only part of this genome's gene assignments is listed here. (part 3 of 6)

## Reaction sequence 38 (genes listed for only part of it)
(3) 3-Hydroxy-3-methyl-2-oxobutanoic acid => (R)-2,3-Dihydroxy-3-methylbutanoate. (R)-2,3-Dihydroxy-3-methylbutanoate + NADP+ <=> 3-Hydroxy-3-methyl-2-oxobutanoic acid + NADPH + H+ (R04440, EC 1.1.1.86). Catalysed by ketol-acid reductoisomerase: ilvC.
* Alternative to steps 2-3: (S)-2-Acetolactate => (R)-2,3-Dihydroxy-3-methylbutanoate. (R)-2,3-Dihydroxy-3-methylbutanoate + NADP+ <=> (S)-2-Acetolactate + NADPH + H+ (R04439, EC 1.1.1.86). Catalysed by ketol-acid reductoisomerase: ilvC.
(4) (R)-2,3-Dihydroxy-3-methylbutanoate <=> 3-Methyl-2-oxobutanoic acid. Reaction R04441.
(5) 3-Methyl-2-oxobutanoic acid <=> L-Valine. Reaction R01214 (H9L13_09570, H9L13_11645), as in step 1 of reaction sequence 14.
(6) New starting compound: 2-Oxobutanoate <=> (S)-2-Aceto-2-hydroxybutanoate. Pyruvate + 2-Oxobutanoate <=> (S)-2-Aceto-2-hydroxybutanoate + CO2 (R08648, EC 2.2.1.6). Catalysed by acetolactate synthase I/II/III large subunit: H9L13_03515.
(7) (S)-2-Aceto-2-hydroxybutanoate <=> (R)-3-Hydroxy-3-methyl-2-oxopentanoate (R05069, EC 1.1.1.86). Catalysed by ketol-acid reductoisomerase: ilvC.
(8) (R)-3-Hydroxy-3-methyl-2-oxopentanoate => (R)-2,3-Dihydroxy-3-methylpentanoate. (R)-2,3-Dihydroxy-3-methylpentanoate + NADP+ <=> (R)-3-Hydroxy-3-methyl-2-oxopentanoate + NADPH + H+ (R05068, EC 1.1.1.86). Catalysed by ketol-acid reductoisomerase: ilvC.
(9) (R)-2,3-Dihydroxy-3-methylpentanoate <=> (S)-3-Methyl-2-oxopentanoic acid. Reaction R05070.
(10) (S)-3-Methyl-2-oxopentanoic acid <=> L-Isoleucine. L-Isoleucine + 2-Oxoglutarate <=> (S)-3-Methyl-2-oxopentanoic acid + L-Glutamate (R02199, EC 2.6.1.42). Catalysed by branched-chain amino acid aminotransferase: H9L13_09570, H9L13_11645.

## Reaction sequence 39 (genes listed for only part of it)
(1) 5-Phospho-alpha-D-ribose 1-diphosphate <=> 1-(5-Phospho-D-ribosyl)-ATP. 1-(5-Phospho-D-ribosyl)-ATP + Diphosphate <=> ATP + 5-Phospho-alpha-D-ribose 1-diphosphate (R01071, EC 2.4.2.17). Catalysed by ATP phosphoribosyltransferase: H9L13_06735.
(2) 1-(5-Phospho-D-ribosyl)-ATP <=> Phosphoribosyl-AMP. 1-(5-Phospho-D-ribosyl)-ATP + H2O <=> Phosphoribosyl-AMP + Diphosphate (R04035, EC 3.6.1.31). Catalysed by phosphoribosyl-AMP cyclohydrolase / phosphoribosyl-ATP pyrophosphohydrolase: H9L13_06765.
(3) Phosphoribosyl-AMP <=> 5-(5-Phospho-D-ribosylaminoformimino)-1-(5-phosphoribosyl)-imidazole-4-carboxamide. Phosphoribosyl-AMP + H2O <=> 5-(5-Phospho-D-ribosylaminoformimino)-1-(5-phosphoribosyl)-imidazole-4-carboxamide (R04037, EC 3.5.4.19). Catalysed by phosphoribosyl-AMP cyclohydrolase / phosphoribosyl-ATP pyrophosphohydrolase: H9L13_06765.
(4) 5-(5-Phospho-D-ribosylaminoformimino)-1-(5-phosphoribosyl)-imidazole-4-carboxamide <=> N-(5'-Phospho-D-1'-ribulosylformimino)-5-amino-1-(5''-phospho-D-ribosyl)-4-imidazolecarboxamide (R04640, EC 5.3.1.16). Catalysed by phosphoribosylformimino-5-aminoimidazole carboxamide ribotide isomerase: H9L13_06755.
(5) N-(5'-Phospho-D-1'-ribulosylformimino)-5-amino-1-(5''-phospho-D-ribosyl)-4-imidazolecarboxamide <=> D-erythro-1-(Imidazol-4-yl)glycerol 3-phosphate. N-(5'-Phospho-D-1'-ribulosylformimino)-5-amino-1-(5''-phospho-D-ribosyl)-4-imidazolecarboxamide + L-Glutamine <=> D-erythro-1-(Imidazol-4-yl)glycerol 3-phosphate + 1-(5'-Phosphoribosyl)-5-amino-4-imidazolecarboxamide + L-Glutamate (R04558, EC 4.3.2.10). Catalysed by imidazole glycerol-phosphate synthase subunit HisF: hisF (H9L13_06760); imidazole glycerol-phosphate synthase subunit HisH: hisH (H9L13_06750).
(6) D-erythro-1-(Imidazol-4-yl)glycerol 3-phosphate <=> 3-(Imidazol-4-yl)-2-oxopropyl phosphate. D-erythro-1-(Imidazol-4-yl)glycerol 3-phosphate <=> 3-(Imidazol-4-yl)-2-oxopropyl phosphate + H2O (R03457, EC 4.2.1.19). Catalysed by imidazoleglycerol-phosphate dehydratase / histidinol-phosphatase: hisB (H9L13_06745).
(7) 3-(Imidazol-4-yl)-2-oxopropyl phosphate <=> L-Histidinol phosphate. Reaction R03243.
(8) L-Histidinol phosphate <=> L-Histidinol. L-Histidinol phosphate + H2O <=> L-Histidinol + Orthophosphate (R03013, EC 3.1.3.15). Catalysed by imidazoleglycerol-phosphate dehydratase / histidinol-phosphatase: hisB.
(9) L-Histidinol <=> L-Histidinal. L-Histidinol + NAD+ <=> L-Histidinal + NADH + H+ (R03012, EC 1.1.1.23). Catalysed by histidinol dehydrogenase: hisD (H9L13_06740).
(10) L-Histidinal <=> L-Histidine. L-Histidinal + H2O + NAD+ <=> L-Histidine + NADH + H+ (R01163, EC 1.1.1.23). Catalysed by histidinol dehydrogenase: hisD.

## Reaction sequence 40 (genes listed for only part of it)
(1) alpha-D-Glucose <=> alpha-D-Glucose 6-phosphate. Reaction R01786 or R02189 or R09085.
(2) alpha-D-Glucose 6-phosphate <=> D-Fructose 6-phosphate (R13199, EC 5.3.1.9). Catalysed by glucose-6-phosphate isomerase: pgi (H9L13_05995).
(3) D-Fructose 6-phosphate <=> D-Fructose 1,6-bisphosphate. ATP + D-Fructose 6-phosphate <=> ADP + D-Fructose 1,6-bisphosphate (R00756, EC 2.7.1.11). Catalysed by 6-phosphofructokinase 2: H9L13_04890.
(4) D-Fructose 1,6-bisphosphate <=> Glycerone phosphate + D-Glyceraldehyde 3-phosphate. Reaction R01068 (H9L13_08865), as in step 5 of reaction sequence 36.
(5) Glycerone phosphate <=> D-Glyceraldehyde 3-phosphate. Reaction R01015 (H9L13_08670), as in step 1 of reaction sequence 7.
(6) D-Glyceraldehyde 3-phosphate <=> 3-Phospho-D-glyceroyl phosphate. Reaction R01061 (gap), as in step 2 of reaction sequence 7.
(7) 3-Phospho-D-glyceroyl phosphate <=> 3-Phospho-D-glycerate. Reaction R01512 (H9L13_08870), as in step 3 of reaction sequence 7.
(8) 3-Phospho-D-glycerate <=> 2-Phospho-D-glycerate. Reaction R01518 (gpmA), as in step 4 of reaction sequence 7.
(9) 2-Phospho-D-glycerate <=> Phosphoenolpyruvate. Reaction R00658 (eno), as in step 5 of reaction sequence 7.
(10) Phosphoenolpyruvate <=> Pyruvate. Reaction R00200 (pyk), as in step 6 of reaction sequence 7.

## Reaction sequence 41 (genes listed for only part of it)
(1) L-Aspartate <=> 4-Phospho-L-aspartate. ATP + L-Aspartate <=> ADP + 4-Phospho-L-aspartate (R00480, EC 2.7.2.4). Catalysed by aspartate kinase: H9L13_03770.
(2) 4-Phospho-L-aspartate <=> L-Aspartate 4-semialdehyde. L-Aspartate 4-semialdehyde + Orthophosphate + NADP+ <=> 4-Phospho-L-aspartate + NADPH + H+ (R02291, EC 1.2.1.11). Catalysed by aspartate-semialdehyde dehydrogenase: H9L13_07325.
(3) L-Aspartate 4-semialdehyde <=> (2S,4S)-4-Hydroxy-2,3,4,5-tetrahydrodipicolinate. L-Aspartate 4-semialdehyde + Pyruvate <=> (2S,4S)-4-Hydroxy-2,3,4,5-tetrahydrodipicolinate + H2O (R10147, EC 4.3.3.7). Catalysed by 4-hydroxy-tetrahydrodipicolinate synthase: H9L13_08425.
(4) (2S,4S)-4-Hydroxy-2,3,4,5-tetrahydrodipicolinate <=> 2,3,4,5-Tetrahydrodipicolinate. 2,3,4,5-Tetrahydrodipicolinate + NAD+ + H2O <=> (2S,4S)-4-Hydroxy-2,3,4,5-tetrahydrodipicolinate + NADH + H+ (R04198, EC 1.17.1.8). Catalysed by 4-hydroxy-tetrahydrodipicolinate reductase: H9L13_05965. Alternatively: 2,3,4,5-Tetrahydrodipicolinate + NADP+ + H2O <=> (2S,4S)-4-Hydroxy-2,3,4,5-tetrahydrodipicolinate + NADPH + H+ (R04199, EC 1.17.1.8). Catalysed by 4-hydroxy-tetrahydrodipicolinate reductase: H9L13_05965.
(5) 2,3,4,5-Tetrahydrodipicolinate <=> N-Succinyl-2-L-amino-6-oxoheptanedioate. Succinyl-CoA + 2,3,4,5-Tetrahydrodipicolinate + H2O <=> CoA + N-Succinyl-2-L-amino-6-oxoheptanedioate (R04365, EC 2.3.1.117). Catalysed by 2,3,4,5-tetrahydropyridine-2,6-dicarboxylate N-succinyltransferase: dapD (H9L13_00855).
(6) N-Succinyl-2-L-amino-6-oxoheptanedioate <=> N-Succinyl-LL-2,6-diaminoheptanedioate. N-Succinyl-LL-2,6-diaminoheptanedioate + 2-Oxoglutarate <=> N-Succinyl-2-L-amino-6-oxoheptanedioate + L-Glutamate (R04475, EC 2.6.1.17). Catalysed by acetylornithine/N-succinyldiaminopimelate aminotransferase: H9L13_09755.
(7) N-Succinyl-LL-2,6-diaminoheptanedioate <=> LL-2,6-Diaminoheptanedioate. N-Succinyl-LL-2,6-diaminoheptanedioate + H2O <=> Succinate + LL-2,6-Diaminoheptanedioate (R02734, EC 3.5.1.18). Catalysed by succinyl-diaminopimelate desuccinylase: dapE (H9L13_08995).
(8) LL-2,6-Diaminoheptanedioate <=> meso-2,6-Diaminoheptanedioate (R02735, EC 5.1.1.7). Catalysed by diaminopimelate epimerase: H9L13_07265.
(9) meso-2,6-Diaminoheptanedioate <=> L-Lysine. Reaction R00451.

## Reaction sequence 42 (genes listed for only part of it)
(1) GTP <=> 2,5-Diamino-6-(5-phospho-D-ribosylamino)pyrimidin-4(3H)-one. GTP + 4 H2O <=> Formate + 2,5-Diamino-6-(5-phospho-D-ribosylamino)pyrimidin-4(3H)-one + 2 Orthophosphate (R00425, EC 3.5.4.25). Catalysed by GTP cyclohydrolase II: ribA (H9L13_01435); 3,4-dihydroxy 2-butanone 4-phosphate synthase / GTP cyclohydrolase II: ribB (H9L13_01745).
(2) 2,5-Diamino-6-(5-phospho-D-ribosylamino)pyrimidin-4(3H)-one <=> 5-Amino-6-(5'-phosphoribosylamino)uracil. 2,5-Diamino-6-(5-phospho-D-ribosylamino)pyrimidin-4(3H)-one + H2O <=> 5-Amino-6-(5'-phosphoribosylamino)uracil + Ammonia (R03459, EC 3.5.4.26). Catalysed by diaminohydroxyphosphoribosylaminopyrimidine deaminase / 5-amino-6-(5-phosphoribosylamino)uracil reductase: ribD (H9L13_01735).
(3) 5-Amino-6-(5'-phosphoribosylamino)uracil <=> 5-Amino-6-(5'-phospho-D-ribitylamino)uracil. 5-Amino-6-(5'-phospho-D-ribitylamino)uracil + NADP+ <=> 5-Amino-6-(5'-phosphoribosylamino)uracil + NADPH + H+ (R03458, EC 1.1.1.193). Catalysed by diaminohydroxyphosphoribosylaminopyrimidine deaminase / 5-amino-6-(5-phosphoribosylamino)uracil reductase: ribD.
(4) 5-Amino-6-(5'-phospho-D-ribitylamino)uracil <=> 5-Amino-6-(1-D-ribitylamino)uracil. Reaction R07280.
(5) New starting compound: D-Ribulose 5-phosphate <=> L-3,4-Dihydroxybutan-2-one 4-phosphate. D-Ribulose 5-phosphate <=> L-3,4-Dihydroxybutan-2-one 4-phosphate + Formate (R07281, EC 4.1.99.12). Catalysed by 3,4-dihydroxy 2-butanone 4-phosphate synthase / GTP cyclohydrolase II: ribB.
(6) 5-Amino-6-(1-D-ribitylamino)uracil + L-3,4-Dihydroxybutan-2-one 4-phosphate <=> 6,7-Dimethyl-8-(D-ribityl)lumazine. 5-Amino-6-(1-D-ribitylamino)uracil + L-3,4-Dihydroxybutan-2-one 4-phosphate <=> 6,7-Dimethyl-8-(D-ribityl)lumazine + 2 H2O + Orthophosphate (R04457, EC 2.5.1.78). Catalysed by 6,7-dimethyl-8-ribityllumazine synthase: H9L13_01750.
(7) 6,7-Dimethyl-8-(D-ribityl)lumazine <=> Riboflavin. 2 6,7-Dimethyl-8-(D-ribityl)lumazine <=> Riboflavin + 5-Amino-6-(1-D-ribitylamino)uracil (R00066, EC 2.5.1.9). Catalysed by riboflavin synthase: H9L13_01740.
(8) Riboflavin <=> FMN. ATP + Riboflavin <=> ADP + FMN (R00549, EC 2.7.1.26). Catalysed by riboflavin kinase / FMN adenylyltransferase: H9L13_04130.
(9) FMN <=> FAD. ATP + FMN <=> Diphosphate + FAD (R00161, EC 2.7.7.2). Catalysed by riboflavin kinase / FMN adenylyltransferase: H9L13_04130.

## Reaction sequence 43 (genes listed for only part of it)
(1) beta-D-Glucose 6-phosphate <=> D-Glucono-1,5-lactone 6-phosphate. Reaction R02736 or R10907.
(2) D-Glucono-1,5-lactone 6-phosphate <=> 6-Phospho-D-gluconate. D-Glucono-1,5-lactone 6-phosphate + H2O <=> 6-Phospho-D-gluconate (R02035, EC 3.1.1.31). Catalysed by 6-phosphogluconolactonase: pgl (H9L13_04390).
(3) 6-Phospho-D-gluconate <=> D-Ribulose 5-phosphate. Reaction R01528 or R10221.
(4) D-Ribulose 5-phosphate <=> D-Xylulose 5-phosphate. Reaction R01529 (H9L13_01335), as in step 4 of reaction sequence 15.
(5) From the product of step 3: D-Ribulose 5-phosphate <=> D-Ribose 5-phosphate. Reaction R01056 (rpiB), as in step 5 of reaction sequence 15.
(6) D-Ribose 5-phosphate + D-Xylulose 5-phosphate <=> Sedoheptulose 7-phosphate + D-Glyceraldehyde 3-phosphate. Reaction R01641 (tkt), as in step 3 of reaction sequence 15.
(7) Sedoheptulose 7-phosphate + D-Glyceraldehyde 3-phosphate <=> D-Erythrose 4-phosphate + D-Fructose 6-phosphate. Reaction R08575 (fsa), as in step 2 of reaction sequence 15.
(8) D-Erythrose 4-phosphate + D-Xylulose 5-phosphate <=> D-Fructose 6-phosphate + D-Glyceraldehyde 3-phosphate. Reaction R01067 (tkt), as in step 1 of reaction sequence 15.
(9) D-Fructose 6-phosphate <=> alpha-D-Glucose 6-phosphate. Reaction R13199 (pgi), as in step 2 of reaction sequence 40.
(10) alpha-D-Glucose 6-phosphate <=> beta-D-Glucose 6-phosphate (R02739, EC 5.3.1.9). Catalysed by glucose-6-phosphate isomerase: pgi.

## Reaction sequence 44 (genes listed for only part of it)
(1) D-Glyceraldehyde 3-phosphate + Pyruvate <=> 1-Deoxy-D-xylulose 5-phosphate. Pyruvate + D-Glyceraldehyde 3-phosphate <=> 1-Deoxy-D-xylulose 5-phosphate + CO2 (R05636, EC 2.2.1.7). Catalysed by 1-deoxy-D-xylulose-5-phosphate synthase: H9L13_09600.
(2) 1-Deoxy-D-xylulose 5-phosphate <=> 2-C-Methyl-D-erythritol 4-phosphate. 2-C-Methyl-D-erythritol 4-phosphate + NADP+ <=> 1-Deoxy-D-xylulose 5-phosphate + NADPH + H+ (R05688, EC 1.1.1.267). Catalysed by 1-deoxy-D-xylulose-5-phosphate reductoisomerase: H9L13_08140.
(3) 2-C-Methyl-D-erythritol 4-phosphate <=> 4-(Cytidine 5'-diphospho)-2-C-methyl-D-erythritol. 2-C-Methyl-D-erythritol 4-phosphate + CTP <=> 4-(Cytidine 5'-diphospho)-2-C-methyl-D-erythritol + Diphosphate (R05633, EC 2.7.7.60). Catalysed by 2-C-methyl-D-erythritol 4-phosphate cytidylyltransferase / 2-C-methyl-D-erythritol 2,4-cyclodiphosphate synthase: H9L13_07960.
(4) 4-(Cytidine 5'-diphospho)-2-C-methyl-D-erythritol <=> 2-Phospho-4-(cytidine 5'-diphospho)-2-C-methyl-D-erythritol. 4-(Cytidine 5'-diphospho)-2-C-methyl-D-erythritol + ATP <=> 2-Phospho-4-(cytidine 5'-diphospho)-2-C-methyl-D-erythritol + ADP (R05634, EC 2.7.1.148). Catalysed by 4-diphosphocytidyl-2-C-methyl-D-erythritol kinase: H9L13_07830.
(5) 2-Phospho-4-(cytidine 5'-diphospho)-2-C-methyl-D-erythritol <=> 2-C-Methyl-D-erythritol 2,4-cyclodiphosphate. 2-Phospho-4-(cytidine 5'-diphospho)-2-C-methyl-D-erythritol <=> 2-C-Methyl-D-erythritol 2,4-cyclodiphosphate + CMP (R05637, EC 4.6.1.12). Catalysed by 2-C-methyl-D-erythritol 4-phosphate cytidylyltransferase / 2-C-methyl-D-erythritol 2,4-cyclodiphosphate synthase: H9L13_07960.
(6) 2-C-Methyl-D-erythritol 2,4-cyclodiphosphate <=> 1-Hydroxy-2-methyl-2-butenyl 4-diphosphate. 2-C-Methyl-D-erythritol 2,4-cyclodiphosphate + 2 Reduced ferredoxin <=> 1-Hydroxy-2-methyl-2-butenyl 4-diphosphate + H2O + 2 Oxidized ferredoxin (R08689, EC 1.17.7.1). Catalysed by (E)-4-hydroxy-3-methylbut-2-enyl-diphosphate synthase: ispG (H9L13_01970). Alternatively: 1-Hydroxy-2-methyl-2-butenyl 4-diphosphate + H2O + Oxidized flavodoxin <=> 2-C-Methyl-D-erythritol 2,4-cyclodiphosphate + Reduced flavodoxin (R10859, EC 1.17.7.3). Catalysed by (E)-4-hydroxy-3-methylbut-2-enyl-diphosphate synthase: ispG.
(7) 1-Hydroxy-2-methyl-2-butenyl 4-diphosphate <=> Isopentenyl diphosphate. 1-Hydroxy-2-methyl-2-butenyl 4-diphosphate + 2 Reduced ferredoxin + 2 H+ <=> Isopentenyl diphosphate + 2 Oxidized ferredoxin + H2O (R05884, EC 1.17.7.4). Catalysed by 4-hydroxy-3-methylbut-2-en-1-yl diphosphate reductase: ispH (H9L13_06340).
(8) Isopentenyl diphosphate <=> Dimethylallyl diphosphate. Reaction R01123.

## Reaction sequence 45 (genes listed for only part of it)
(1) Malonyl-[acyl-carrier protein] <=> Malonyl-[acp] methyl ester. Reaction R09543.
(2) Malonyl-[acp] methyl ester <=> 3-Ketoglutaryl-[acp] methyl ester. Malonyl-[acp] methyl ester + Malonyl-[acyl-carrier protein] <=> 3-Ketoglutaryl-[acp] methyl ester + CO2 + Acyl-carrier protein (R10115, EC 2.3.1.179). Catalysed by 3-oxoacyl-[acyl-carrier-protein] synthase II: fabF.
(3) 3-Ketoglutaryl-[acp] methyl ester <=> 3-Hydroxyglutaryl-[acp] methyl ester. 3-Ketoglutaryl-[acp] methyl ester + NADPH + H+ <=> 3-Hydroxyglutaryl-[acp] methyl ester + NADP+ (R10116, EC 1.1.1.100). Catalysed by 3-oxoacyl-[acyl-carrier protein] reductase: H9L13_04850, fabG.
(4) 3-Hydroxyglutaryl-[acp] methyl ester <=> Enoylglutaryl-[acp] methyl ester. 3-Hydroxyglutaryl-[acp] methyl ester <=> Enoylglutaryl-[acp] methyl ester + H2O (R10117, EC 4.2.1.59). Catalysed by 3-hydroxyacyl-[acyl-carrier-protein] dehydratase: fabZ.
(5) Enoylglutaryl-[acp] methyl ester <=> Glutaryl-[acp] methyl ester. Enoylglutaryl-[acp] methyl ester + NADPH + H+ <=> Glutaryl-[acp] methyl ester + NADP+ (R10118, EC 1.3.1.10). Catalysed by enoyl-[acyl-carrier protein] reductase I: fabI.
(6) Glutaryl-[acp] methyl ester <=> 3-Ketopimeloyl-[acp] methyl ester. Glutaryl-[acp] methyl ester + Malonyl-[acyl-carrier protein] <=> 3-Ketopimeloyl-[acp] methyl ester + CO2 + Acyl-carrier protein (R10119, EC 2.3.1.179). Catalysed by 3-oxoacyl-[acyl-carrier-protein] synthase II: fabF.
(7) 3-Ketopimeloyl-[acp] methyl ester <=> 3-Hydroxypimeloyl-[acp] methyl ester. 3-Ketopimeloyl-[acp] methyl ester + NADPH + H+ <=> 3-Hydroxypimeloyl-[acp] methyl ester + NADP+ (R10120, EC 1.1.1.100). Catalysed by 3-oxoacyl-[acyl-carrier protein] reductase: H9L13_04850, fabG.
(8) 3-Hydroxypimeloyl-[acp] methyl ester <=> Enoylpimeloyl-[acp] methyl ester. 3-Hydroxypimeloyl-[acp] methyl ester <=> Enoylpimeloyl-[acp] methyl ester + H2O (R10121, EC 4.2.1.59). Catalysed by 3-hydroxyacyl-[acyl-carrier-protein] dehydratase: fabZ.
(9) Enoylpimeloyl-[acp] methyl ester <=> Pimeloyl-[acyl-carrier protein] methyl ester. Enoylpimeloyl-[acp] methyl ester + NADPH + H+ <=> Pimeloyl-[acyl-carrier protein] methyl ester + NADP+ (R10122, EC 1.3.1.10). Catalysed by enoyl-[acyl-carrier protein] reductase I: fabI.
(10) Pimeloyl-[acyl-carrier protein] methyl ester <=> Pimeloyl-[acyl-carrier protein]. Reaction R09725.

## Reaction sequence 46 (genes listed for only part of it)
(1) L-Leucine <=> 4-Methyl-2-oxopentanoate. L-Leucine + 2-Oxoglutarate <=> 4-Methyl-2-oxopentanoate + L-Glutamate (R01090, EC 2.6.1.42). Catalysed by branched-chain amino acid aminotransferase: H9L13_09570, H9L13_11645.
(2) 4-Methyl-2-oxopentanoate + Enzyme N6-(lipoyl)lysine => [Dihydrolipoyllysine-residue (2-methylpropanoyl)transferase] S-(3-methylbutanoyl)dihydrolipoyllysine. 4-Methyl-2-oxopentanoate + Thiamin diphosphate <=> 3-Methyl-1-hydroxybutyl-ThPP + CO2 (R07601, EC 1.2.4.4). Catalysed by 2-oxoisovalerate dehydrogenase E1 component subunit alpha: H9L13_11270; 2-oxoisovalerate dehydrogenase E1 component subunit beta: H9L13_11275; 2-oxoisovalerate dehydrogenase E1 component: H9L13_10090. Then: 3-Methyl-1-hydroxybutyl-ThPP + Enzyme N6-(lipoyl)lysine <=> [Dihydrolipoyllysine-residue (2-methylpropanoyl)transferase] S-(3-methylbutanoyl)dihydrolipoyllysine + Thiamin diphosphate (R07602, EC 1.2.4.4). Catalysed by 2-oxoisovalerate dehydrogenase E1 component subunit alpha: H9L13_11270; 2-oxoisovalerate dehydrogenase E1 component subunit beta: H9L13_11275; 2-oxoisovalerate dehydrogenase E1 component: H9L13_10090.
(3) [Dihydrolipoyllysine-residue (2-methylpropanoyl)transferase] S-(3-methylbutanoyl)dihydrolipoyllysine <=> 3-Methylbutanoyl-CoA + Enzyme N6-(dihydrolipoyl)lysine. 3-Methylbutanoyl-CoA + Enzyme N6-(dihydrolipoyl)lysine <=> CoA + [Dihydrolipoyllysine-residue (2-methylpropanoyl)transferase] S-(3-methylbutanoyl)dihydrolipoyllysine (R04097, EC 2.3.1.168). Catalysed by 2-oxoisovalerate dehydrogenase E2 component (dihydrolipoyl transacylase): H9L13_11280.
(4) Enzyme N6-(dihydrolipoyl)lysine <=> Enzyme N6-(lipoyl)lysine. Reaction R07618 (lpdA), as in step 6 of reaction sequence 2.
(5) From the product of step 3: 3-Methylbutanoyl-CoA <=> 3-Methylcrotonyl-CoA. 3-Methylbutanoyl-CoA + FAD <=> 3-Methylcrotonyl-CoA + FADH2 (R04095, EC 1.3.8.4, 1.3.8.7). Catalysed by acyl-CoA dehydrogenase: H9L13_10135; isovaleryl-CoA dehydrogenase: H9L13_05485.
(6) 3-Methylcrotonyl-CoA <=> 3-Methylglutaconyl-CoA. ATP + 3-Methylcrotonyl-CoA + HCO3- <=> ADP + Orthophosphate + 3-Methylglutaconyl-CoA (R04138, EC 6.4.1.4). Catalysed by 3-methylcrotonyl-CoA carboxylase alpha subunit: H9L13_05505.
(7) 3-Methylglutaconyl-CoA <=> (S)-3-Hydroxy-3-methylglutaryl-CoA. Reaction R02085.
(8) (S)-3-Hydroxy-3-methylglutaryl-CoA <=> Acetoacetate. Reaction R01360.

## Reaction sequence 47 (genes listed for only part of it)
(1) L-Glutamate <=> L-Glutamyl-tRNA(Glu). tRNA(Glu) + L-Glutamate + ATP <=> L-Glutamyl-tRNA(Glu) + Diphosphate + AMP (R05578, EC 6.1.1.17). Catalysed by glutamyl-tRNA synthetase: H9L13_01720, H9L13_08695.
(2) L-Glutamyl-tRNA(Glu) <=> (S)-4-Amino-5-oxopentanoate. Reaction R04109.
(3) (S)-4-Amino-5-oxopentanoate <=> 5-Aminolevulinate. Reaction R02272.
(4) 5-Aminolevulinate <=> Porphobilinogen. 2 5-Aminolevulinate <=> Porphobilinogen + 2 H2O (R00036, EC 4.2.1.24). Catalysed by porphobilinogen synthase: hemB (H9L13_04980).
(5) Porphobilinogen <=> Hydroxymethylbilane. 4 Porphobilinogen + H2O <=> Hydroxymethylbilane + 4 Ammonia (R00084, EC 2.5.1.61). Catalysed by hydroxymethylbilane synthase: hemC (H9L13_01360).
(6) Hydroxymethylbilane <=> Uroporphyrinogen III. Hydroxymethylbilane <=> Uroporphyrinogen III + H2O (R03165, EC 4.2.1.75). Catalysed by uroporphyrinogen-III synthase: H9L13_01365.
(7) Uroporphyrinogen III <=> Coproporphyrinogen III. Reaction R03197.
(8) Coproporphyrinogen III <=> Protoporphyrinogen IX. Coproporphyrinogen III + Oxygen <=> Protoporphyrinogen IX + 2 CO2 + 2 H2O (R03220, EC 1.3.3.3). Catalysed by coproporphyrinogen III oxidase: hemF (H9L13_09705). Alternatively: Coproporphyrinogen III + 2 S-Adenosyl-L-methionine <=> Protoporphyrinogen IX + 2 CO2 + 2 L-Methionine + 2 5'-Deoxyadenosine (R06895, EC 1.3.98.3). Catalysed by oxygen-independent coproporphyrinogen III oxidase: hemN (H9L13_09525).
(9) Protoporphyrinogen IX <=> Protoporphyrin. Reaction R03222 or R09489 or R12605.
(10) Protoporphyrin <=> Heme. Protoporphyrin + Fe2+ <=> Heme + 2 H+ (R00310, EC 4.98.1.1). Catalysed by protoporphyrin/coproporphyrin ferrochelatase: H9L13_00200.

## Reaction sequence 48 (genes listed for only part of it)
(1) GTP <=> Formamidopyrimidine nucleoside triphosphate. Reaction R00428 (folE), as in step 1 of reaction sequence 37.
(2) Formamidopyrimidine nucleoside triphosphate <=> 2,5-Diaminopyrimidine nucleoside triphosphate. Reaction R05046 (folE), as in step 2 of reaction sequence 37.
(3) 2,5-Diaminopyrimidine nucleoside triphosphate <=> 2,5-Diamino-6-(5'-triphosphoryl-3',4'-trihydroxy-2'-oxopentyl)-amino-4-oxopyrimidine. Reaction R05048 (folE), as in step 3 of reaction sequence 37.
(4) 2,5-Diamino-6-(5'-triphosphoryl-3',4'-trihydroxy-2'-oxopentyl)-amino-4-oxopyrimidine <=> 7,8-Dihydroneopterin 3'-triphosphate. Reaction R04639 (folE), as in step 4 of reaction sequence 37.
(5) 7,8-Dihydroneopterin 3'-triphosphate <=> 6-Carboxy-5,6,7,8-tetrahydropterin. Reaction R09959.
(6) 6-Carboxy-5,6,7,8-tetrahydropterin <=> 7-Carboxy-7-carbaguanine. 6-Carboxy-5,6,7,8-tetrahydropterin <=> 7-Carboxy-7-carbaguanine + Ammonia (R10002, EC 4.3.99.3). Catalysed by 7-carboxy-7-deazaguanine synthase: queE (H9L13_08935).
(7) 7-Carboxy-7-carbaguanine <=> 7-Cyano-7-carbaguanine. 2 ATP + Ammonia + 7-Carboxy-7-carbaguanine <=> 2 AMP + 2 Diphosphate + 7-Cyano-7-carbaguanine (R09978, EC 6.3.4.20). Catalysed by 7-cyano-7-deazaguanine synthase: queC (H9L13_09735).
(8) 7-Cyano-7-carbaguanine <=> 7-Aminomethyl-7-carbaguanine. 7-Aminomethyl-7-carbaguanine + 2 NADP+ <=> 7-Cyano-7-carbaguanine + 2 NADPH + 2 H+ (R07605, EC 1.7.1.13). Catalysed by 7-cyano-7-deazaguanine reductase: queF (H9L13_04095).

## Reaction sequence 49
(1) L-Glutamine <=> Carbamoyl phosphate. 2 ATP + L-Glutamine + HCO3- + H2O <=> 2 ADP + Orthophosphate + L-Glutamate + Carbamoyl phosphate (R00575, EC 6.3.5.5). Catalysed by carbamoyl-phosphate synthase large subunit: carB (H9L13_07605); carbamoyl-phosphate synthase small subunit: carA (H9L13_07590).
(2) Carbamoyl phosphate <=> N-Carbamoyl-L-aspartate. Carbamoyl phosphate + L-Aspartate <=> Orthophosphate + N-Carbamoyl-L-aspartate (R01397, EC 2.1.3.2). Catalysed by aspartate carbamoyltransferase catalytic subunit: H9L13_06975.
(3) N-Carbamoyl-L-aspartate <=> (S)-Dihydroorotate. (S)-Dihydroorotate + H2O <=> N-Carbamoyl-L-aspartate (R01993, EC 3.5.2.3). Catalysed by dihydroorotase: pyrC (H9L13_02260).
(4) (S)-Dihydroorotate <=> Orotate. (S)-Dihydroorotate + Quinone <=> Orotate + Hydroquinone (R01868, EC 1.3.5.2). Catalysed by dihydroorotate dehydrogenase: H9L13_00790.
(5) Orotate + 5-Phospho-alpha-D-ribose 1-diphosphate <=> Orotidine 5'-phosphate. Orotidine 5'-phosphate + Diphosphate <=> Orotate + 5-Phospho-alpha-D-ribose 1-diphosphate (R01870, EC 2.4.2.10). Catalysed by orotate phosphoribosyltransferase: H9L13_02705.
(6) Orotidine 5'-phosphate <=> UMP. Orotidine 5'-phosphate <=> UMP + CO2 (R00965, EC 4.1.1.23). Catalysed by orotidine-5'-phosphate decarboxylase: pyrF (H9L13_10445).

## Reaction sequence 50 (genes listed for only part of it)
(1) Chorismate <=> 4-Hydroxybenzoate. Reaction R01302.
(2) 4-Hydroxybenzoate + all-trans-Polyprenyl diphosphate <=> 4-Hydroxy-3-polyprenylbenzoate. all-trans-Polyprenyl diphosphate + 4-Hydroxybenzoate <=> 4-Hydroxy-3-polyprenylbenzoate + Diphosphate (R05000, EC 2.5.1.39). Catalysed by 4-hydroxybenzoate polyprenyltransferase: H9L13_04045.
(3) 4-Hydroxy-3-polyprenylbenzoate <=> 2-Polyprenylphenol. Reaction R04985.
(4) 2-Polyprenylphenol <=> 2-Polyprenyl-6-hydroxyphenol. Reaction R08768.
(5) 2-Polyprenyl-6-hydroxyphenol <=> 2-Polyprenyl-6-methoxyphenol. 2-Polyprenyl-6-hydroxyphenol + S-Adenosyl-L-methionine <=> 2-Polyprenyl-6-methoxyphenol + S-Adenosyl-L-homocysteine (R08769, EC 2.1.1.222). Catalysed by 2-polyprenyl-6-hydroxyphenyl methylase / 3-demethylubiquinone-9 3-methyltransferase: ubiG (H9L13_03765).
(6) 2-Polyprenyl-6-methoxyphenol <=> 2-Methoxy-6-all-trans-polyprenyl-1,4-benzoquinol. 2-Polyprenyl-6-methoxyphenol + Oxygen <=> 2-Methoxy-6-all-trans-polyprenyl-1,4-benzoquinol + H2O (R12658, EC 1.14.13.-). Catalysed by 2-octaprenyl-6-methoxyphenol hydroxylase: H9L13_01410.
(7) 2-Methoxy-6-all-trans-polyprenyl-1,4-benzoquinol <=> 5-Methoxy-2-methyl-3-(all-trans-polyprenyl)benzene-1,4-diol. S-Adenosyl-L-methionine + 2-Methoxy-6-all-trans-polyprenyl-1,4-benzoquinol <=> S-Adenosyl-L-homocysteine + 5-Methoxy-2-methyl-3-(all-trans-polyprenyl)benzene-1,4-diol (R09737, EC 2.1.1.201). Catalysed by demethylmenaquinone methyltransferase / 2-methoxy-6-polyprenyl-1,4-benzoquinol methylase: H9L13_09060.
(8) 5-Methoxy-2-methyl-3-(all-trans-polyprenyl)benzene-1,4-diol <=> 3-Demethylubiquinol. 5-Methoxy-2-methyl-3-(all-trans-polyprenyl)benzene-1,4-diol + Reduced acceptor + Oxygen <=> 3-Demethylubiquinol + Acceptor + H2O (R12067, EC 1.14.99.60). Catalysed by 3-demethoxyubiquinol 3-hydroxylase: H9L13_03870.
(9) 3-Demethylubiquinol <=> Ubiquinol. S-Adenosyl-L-methionine + 3-Demethylubiquinol <=> S-Adenosyl-L-homocysteine + Ubiquinol (R12657, EC 2.1.1.64). Catalysed by 2-polyprenyl-6-hydroxyphenyl methylase / 3-demethylubiquinone-9 3-methyltransferase: ubiG.

## Reaction sequence 51 (genes listed for only part of it)
(1) L-Aspartate <=> 4-Phospho-L-aspartate. Reaction R00480 (H9L13_03770), as in step 1 of reaction sequence 41.
(2) 4-Phospho-L-aspartate <=> L-Aspartate 4-semialdehyde. Reaction R02291 (H9L13_07325), as in step 2 of reaction sequence 41.
(3) L-Aspartate 4-semialdehyde <=> L-Homoserine. Reaction R01773 or R01775.
(4) L-Homoserine <=> O-Succinyl-L-homoserine. Succinyl-CoA + L-Homoserine <=> CoA + O-Succinyl-L-homoserine (R01777, EC 2.3.1.46). Catalysed by homoserine O-acetyltransferase/O-succinyltransferase: H9L13_12340.
(5) O-Succinyl-L-homoserine <=> L-Cystathionine. Reaction R03260.
(6) From the product of step 3: L-Homoserine <=> O-Phospho-L-homoserine. Reaction R01771.
(7) O-Phospho-L-homoserine <=> L-Cystathionine. Reaction R13363.
(8) L-Cystathionine <=> L-Homocysteine. L-Cystathionine + H2O <=> L-Homocysteine + Ammonia + Pyruvate (R01286, EC 4.4.1.13). Catalysed by cysteine-S-conjugate beta-lyase: metC (H9L13_08270).

Name of this pathway: Metabolic pathways - Sphingomonas lutea
KEGG pathway slut01100
